One subsystem of blankName (saracardoso/Metabolic_Models), a genome-scale metabolic model of Homo sapiens: 17 reactions and 27 genes.

- ATP + glyceraldehyde -> ADP + GAP + H+ in the cytosol. MAR00454 (EC 2.7.1.28), no gene assigned. PMID 12125098. Closed in the default model.
- D-glucitol + NAD+ <-> fructose + H+ + NADH in the cytosol. MAR04315 (EC 1.1.1.14), encoded by SORD.
- ATP + fructose -> ADP + fructose-6-phosphate + H+ in the cytosol. MAR04319 (EC 2.7.1.1), encoded by HKDC1 or HK1 or HK2 or HK3. PMID 16906315, 7061426, 7150652, 8717435. Closed in the default model.
- ATP + fructose-6-phosphate -> ADP + fructose-2,6-bisphosphate + H+ in the cytosol. MAR04297 (EC 2.7.1.105), encoded by PFKFB4 or PFKFB2 or PFKFB1 or PFKFB3. PMID 7506254, 7688733. Closed in the default model.
- fructose-2,6-bisphosphate + H2O -> fructose-6-phosphate + Pi in the cytosol. MAR04706 (EC 3.1.3.46, 3.1.3.11), encoded by TIGAR or DLX4 or PFKFB4 or PFKFB2 or PFKFB1 or PFKFB3. PMID 11245921, 12379646, 15170386, 15581487, 16316985, 2837207. Closed in the default model.
- fructose-6-phosphate <-> mannose-6-phosphate in the cytosol. MAR04383 (EC 5.3.1.8), encoded by MPI. PMID 10571009, 12231825, 15033941, 2085314, 7702210, 8381960.
- mannose-6-phosphate -> mannose-1-phosphate in the cytosol. MAR04385 (EC 5.4.2.8), encoded by POLR3H or PMM1 or PMM2. PMID 10593562, 12889654, 15361947.
- GDP + H+ + mannose-1-phosphate -> GDP-mannose + Pi in the cytosol. MAR04386 (EC 2.7.7.22, 2.7.7.13), encoded by GMPPA or RNF123 or GMPPB or AMIGO3. PMID 13876695.
- GDP-mannose -> GDP-4-dehydro-6-deoxy-D-mannose + H2O in the cytosol. MAR04399 (EC 4.2.1.47), encoded by GMDS. PMID 9893952.
- GDP-4-dehydro-6-deoxy-D-mannose + H+ + NADH -> GDP-L-fucose + NAD+ in the cytosol. MAR04400 (EC 1.1.1.271), encoded by GFUS. PMID 10410995, 2428310, 9603974.
- GDP-L-fucose + PPi <-> GTP + H+ + L-fucose-1-phosphate in the cytosol. MAR04401 (EC 2.7.7.30), encoded by TNNI3K or FPGT or FPGT-TNNI3K. PMID 5646162, 6251080.
- 6-deoxy-L-galactose + ATP <-> ADP + H+ + L-fucose-1-phosphate in the cytosol. MAR04402 (EC 2.7.1.52), encoded by FCSK. PMID 12056818, 12413479.
- GDP-4-dehydro-6-deoxy-D-mannose + H+ + NADPH -> GDP-L-fucose + NADP+ in the cytosol. MAR08768 (EC 1.1.1.271), encoded by GFUS.
- GTP + H+ + mannose-1-phosphate -> GDP-mannose + PPi in the cytosol. MAR04387 (EC 2.7.7.13), encoded by GMPPA or GMPPB or AMIGO3. PMID 10025667, 8549746, 9451026. Closed in the default model.
- D-glucitol + NADP+ -> glucose + H+ + NADPH in the cytosol. MAR04316 (EC 1.1.1.21), encoded by AKR1B1 or AKR1B10. Closed in the default model.
- D-glucitol + NAD+ <-> glucose + H+ + NADH in the cytosol. Aldehyde Reductase (EC 1.1.1.21), no gene assigned. PMID 9537432.
- ATP + mannose -> ADP + H+ + mannose-6-phosphate in the cytosol. MAR04490 (EC 2.7.1.1), encoded by HKDC1 or HK1 or HK2 or HK3. PMID 16906315, 7061426, 7150652, 8717435. Closed in the default model.

Genes: PFKFB4, PFKFB2, PFKFB1, PFKFB3, SORD, AKR1B1, AKR1B10, HKDC1, HK1, HK2, HK3, MPI, POLR3H, PMM1, PMM2, GMPPA, RNF123, GMPPB, AMIGO3, GMDS, GFUS, TNNI3K, FPGT, FPGT-TNNI3K, FCSK, TIGAR, DLX4

Subsystem: Fructose and mannose metabolism